One subsystem of 1496.5992.PATRIC.KEGGprot.bhi (csbl/cdifficile_diet_interactions), a genome-scale metabolic model of an organism or community that the file does not name: 5 reactions and 7 genes.
The model file names no subsystems; reactions are grouped by the subsystem or pathway that their identifiers have in BiGG, VMH, KEGG or MetaCyc, so a group may be only a fragment of its pathway.
Gene identifiers with a prefix, such as phy:AJ81_06075, appear to be sequence matches in KEGG and can belong to other species.

1. 3,4-Dihydroxyphenylglycolaldehyde Reductase, EC 1.1.1.1
   3,4-Dihydroxymandelaldehyde + NADH + H+ <-> 3,4-Dihydroxyphenylethyleneglycol + NAD  (cytosol)
   Genes: phy:AJ81_06075 or pdc:CDIF630_03291 or toc:Toce_0214 or pdc:CDIF630_03250 or cdf:CD630_03340

2. 3-Fumarylpyruvate Fumarylhydrolase, EC 3.7.1.-, 3.7.1.20, 3.7.1.5
   3-Fumarylpyruvate + H2O -> Pyruvate + H+ + Fumarate  (cytosol)
   Genes: gej:A0V43_04730 or aqt:FN924_17550

3. Homogentisate 1,2-dioxygenase, EC 1.13.11.5
   O2 + Homogentisate -> 4-Maleylacetoacetate + H+  (cytosol)

4. Maleylacetoacetate Isomerase, EC 5.2.1.2
   4-Maleylacetoacetate <-> Fumarylacetoacetate  (cytosol)

5. 4-Fumarylacetoacetate Fumarylhydrolase, EC 3.7.1.2
   Fumarylacetoacetate + H2O -> H+ + Fumarate + Acetoacetate  (cytosol)

Genes: phy:AJ81_06075, pdc:CDIF630_03291, toc:Toce_0214, pdc:CDIF630_03250, cdf:CD630_03340, gej:A0V43_04730, aqt:FN924_17550

Subsystem: Tyrosine metabolism